A KEGG organism pathway
Organism: Kangiella profundi (Prokaryotes > Bacteria > other Gammaproteobacteria > Kangiella) (part 5 of 6)
Projected from a reference pathway through KEGG orthologs, so not all of it need apply to this organism.

[Further reactions]
- Crotonoyl-CoA <=> Butanoyl-CoA. Butanoyl-CoA + NAD+ <=> Crotonoyl-CoA + NADH + H+ (R01171, EC 1.3.1.44). Catalysed by enoyl-[acyl-carrier protein] reductase / trans-2-enoyl-CoA reductase (NAD+): CW740_02750.
- Propanoyl-CoA <=> 2-Methylacetoacetyl-CoA. Propanoyl-CoA + Acetyl-CoA <=> CoA + 2-Methylacetoacetyl-CoA (R00927, EC 2.3.1.16). Catalysed by acetyl-CoA acyltransferase: CW740_00075, CW740_09285.
- Propanoyl-CoA <=> Enzyme N6-(S-propyldihydrolipoyl)lysine. Propanoyl-CoA + Enzyme N6-(dihydrolipoyl)lysine <=> CoA + Enzyme N6-(S-propyldihydrolipoyl)lysine (R10998, EC 2.3.1.168). Catalysed by 2-oxoisovalerate dehydrogenase E2 component (dihydrolipoyl transacylase): CW740_07005.
- L-Glutamate <=> L-Glutamine. L-Glutamine + H2O <=> L-Glutamate + Ammonia (R00256, EC 6.3.5.5). Catalysed by carbamoyl-phosphate synthase large subunit: carB; carbamoyl-phosphate synthase small subunit: CW740_11170.
- L-Glutamate <=> D-Glutamate (R00260, EC 5.1.1.3). Catalysed by glutamate racemase: murI (CW740_00675).
- L-Glutamate <=> (S)-1-Pyrroline-5-carboxylate. (S)-1-Pyrroline-5-carboxylate + NAD+ + 2 H2O <=> L-Glutamate + NADH + H+ (R00707, EC 1.2.1.88). Catalysed by RHH-type transcriptional regulator, proline utilization regulon repressor / proline dehydrogenase / delta 1-pyrroline-5-carboxylate dehydrogenase: CW740_10095.
- 2-Oxoglutarate <=> L-Glutamate. L-Glutamate + NAD+ + H2O <=> 2-Oxoglutarate + Ammonia + NADH + H+ (R00243, EC 1.4.1.2). Catalysed by glutamate dehydrogenase: CW740_09330.
- (4R)-4-Hydroxy-2-oxoglutarate <=> L-erythro-4-Hydroxyglutamate. L-erythro-4-Hydroxyglutamate + 2-Oxoglutarate <=> (4R)-4-Hydroxy-2-oxoglutarate + L-Glutamate (R05052, EC 2.6.1.1). Catalysed by aspartate aminotransferase: CW740_04190.
- L-erythro-4-Hydroxyglutamate <=> L-1-Pyrroline-3-hydroxy-5-carboxylate. L-1-Pyrroline-3-hydroxy-5-carboxylate + NAD+ + 2 H2O <=> L-erythro-4-Hydroxyglutamate + NADH + H+ (R04444, EC 1.2.1.88). Catalysed by RHH-type transcriptional regulator, proline utilization regulon repressor / proline dehydrogenase / delta 1-pyrroline-5-carboxylate dehydrogenase: CW740_10095.
- L-erythro-4-Hydroxyglutamate <=> L-1-Pyrroline-3-hydroxy-5-carboxylate. L-1-Pyrroline-3-hydroxy-5-carboxylate + NADP+ + 2 H2O <=> L-erythro-4-Hydroxyglutamate + NADPH + H+ (R04445, EC 1.2.1.88). Catalysed by RHH-type transcriptional regulator, proline utilization regulon repressor / proline dehydrogenase / delta 1-pyrroline-5-carboxylate dehydrogenase: CW740_10095.
- L-erythro-4-Hydroxyglutamate <=> L-4-Hydroxyglutamate semialdehyde. L-erythro-4-Hydroxyglutamate + NADH + H+ <=> L-4-Hydroxyglutamate semialdehyde + NAD+ + H2O (R05051, EC 1.2.1.88). Catalysed by RHH-type transcriptional regulator, proline utilization regulon repressor / proline dehydrogenase / delta 1-pyrroline-5-carboxylate dehydrogenase: CW740_10095.
- (4R)-4-Hydroxy-2-oxoglutarate <=> L-erythro-4-Hydroxyglutamate. D-Aspartate + (4R)-4-Hydroxy-2-oxoglutarate <=> Oxaloacetate + L-erythro-4-Hydroxyglutamate (R05053, EC 2.6.1.21). Catalysed by D-alanine transaminase: CW740_01410.
- Glycine <=> L-2-Amino-3-oxobutanoic acid. Acetyl-CoA + Glycine <=> CoA + L-2-Amino-3-oxobutanoic acid (R00371, EC 2.3.1.29). Catalysed by glycine C-acetyltransferase: CW740_00415.
- Glycine <=> L-Threonine. L-Threonine <=> Glycine + Acetaldehyde (R00751, EC 4.1.2.48). Catalysed by threonine aldolase: CW740_05295.
- L-Threonine <=> L-2-Amino-3-oxobutanoic acid. L-Threonine + NAD+ <=> L-2-Amino-3-oxobutanoic acid + NADH + H+ (R01465, EC 1.1.1.103). Catalysed by threonine 3-dehydrogenase: CW740_00420.
- Ammonia <=> Hydroxylamine. Ammonia + NAD+ + H2O <=> Hydroxylamine + NADH + H+ (R00143, EC 1.7.99.1). Catalysed by nitrite reductase (NO-forming) / hydroxylamine reductase: CW740_09800.
- L-Aspartate <=> N-Acetyl-L-aspartate. N-Acetyl-L-aspartate + H2O <=> Acetate + L-Aspartate (R00488, EC 3.5.1.15). Catalysed by aspartoacylase: CW740_11775.
- Acetate <=> Acetyl adenylate. ATP + Acetate <=> Diphosphate + Acetyl adenylate (R00316, EC 6.2.1.1). Catalysed by acetyl-CoA synthetase: acs, CW740_07375.
- Acetyl adenylate <=> Acetyl-CoA. Acetyl adenylate + CoA <=> AMP + Acetyl-CoA (R00236, EC 6.2.1.1). Catalysed by acetyl-CoA synthetase: acs, CW740_07375.
- Pyruvate <=> Acetyl-CoA. Pyruvate + CoA + NAD+ <=> Acetyl-CoA + CO2 + NADH + H+ (R00209, EC 1.2.1.104). Catalysed by pyruvate dehydrogenase E1 component: aceE (CW740_03250); dihydrolipoyl dehydrogenase: lpdA; pyruvate dehydrogenase E2 component (dihydrolipoyllysine-residue acetyltransferase): aceF (CW740_03255).
- Pyruvate <=> L-Cysteine. L-Cysteine + H2O <=> Hydrogen sulfide + Pyruvate + Ammonia (R00782, EC 4.4.1.1). Catalysed by cystathionine gamma-lyase: CW740_08245.
- L-Cystine <=> Thiocysteine. L-Cystine + H2O <=> Pyruvate + Ammonia + Thiocysteine (R02408, EC 4.4.1.1). Catalysed by cystathionine gamma-lyase: CW740_08245.
- L-Cysteate <=> 3-Sulfopyruvate. L-Cysteate + 2-Oxoglutarate <=> 3-Sulfopyruvate + L-Glutamate (R02433, EC 2.6.1.1). Catalysed by aspartate aminotransferase: CW740_04190.
- Pyruvate <=> D-Alanine. D-Alanine + 2-Oxoglutarate <=> Pyruvate + D-Glutamate (R01148, EC 2.6.1.21). Catalysed by D-alanine transaminase: CW740_01410.
- D-Alanine <=> D-Alanyl-D-alanine. ATP + 2 D-Alanine <=> ADP + Orthophosphate + D-Alanyl-D-alanine (R01150, EC 6.3.2.4). Catalysed by D-alanine-D-alanine ligase: CW740_03150.
- Pyruvate <=> D-Alanine. D-Amino acid + Pyruvate <=> 2-Oxo acid + D-Alanine (R01344, EC 2.6.1.21). Catalysed by D-alanine transaminase: CW740_01410.
- 3-Sulfinylpyruvate <=> 3-Sulfino-L-alanine. 3-Sulfino-L-alanine + 2-Oxoglutarate <=> 3-Sulfinylpyruvate + L-Glutamate (R02619, EC 2.6.1.1). Catalysed by aspartate aminotransferase: CW740_04190.
- L-Cysteine + [Enzyme]-cysteine <=> [Enzyme]-S-sulfanylcysteine. [Enzyme]-cysteine + L-Cysteine <=> [Enzyme]-S-sulfanylcysteine + L-Alanine (R07460, EC 2.8.1.7). Catalysed by cysteine desulfurase: CW740_07085.
- Mercaptopyruvate <=> L-Cysteine. L-Cysteine + 2-Oxoglutarate <=> Mercaptopyruvate + Glutamate (R00896, EC 2.6.1.1). Catalysed by aspartate aminotransferase: CW740_04190.
- Phosphoenolpyruvate <=> Pyruvate. Nucleoside triphosphate + Pyruvate <=> NDP + Phosphoenolpyruvate (R02320, EC 2.7.1.40). Catalysed by pyruvate kinase: pyk.
- Oxaloacetate <=> L-Aspartate. L-Aspartate + H2O + Oxygen <=> Oxaloacetate + Ammonia + Hydrogen peroxide (R00357, EC 1.4.3.16). Catalysed by L-aspartate oxidase: CW740_03395.
- Glyoxylate <=> Glycolate. Glycolate + NAD+ <=> Glyoxylate + NADH + H+ (R00717, EC 1.1.1.29). Catalysed by glycerate dehydrogenase: CW740_00625.
- 2-Oxoglutarate <=> Succinyl-CoA. 2-Oxoglutarate + CoA + NAD+ <=> Succinyl-CoA + CO2 + NADH + H+ (R08549, EC 1.2.1.105). Catalysed by 2-oxoglutarate dehydrogenase E1 component: sucA; dihydrolipoyl dehydrogenase: lpdA; 2-oxoglutarate dehydrogenase E2 component (dihydrolipoamide succinyltransferase): CW740_07255.
- 5'-Methylthioadenosine <=> 5'-S-Methyl-5'-thioinosine. 5'-Methylthioadenosine + H2O <=> 5'-S-Methyl-5'-thioinosine + Ammonia (R09660, EC 3.5.4.31). Catalysed by 5-methylthioadenosine/S-adenosylhomocysteine deaminase: CW740_04100.
- 2-Methylpropanoyl-CoA <=> 2-Methylprop-2-enoyl-CoA. 2-Methylpropanoyl-CoA + Acceptor <=> 2-Methylprop-2-enoyl-CoA + Reduced acceptor (R02661, EC 1.3.8.1). Catalysed by butyryl-CoA dehydrogenase: CW740_05040.
- 2-Methylprop-2-enoyl-CoA <=> (S)-3-Hydroxyisobutyryl-CoA. 2-Methylprop-2-enoyl-CoA + H2O <=> (S)-3-Hydroxyisobutyryl-CoA (R04224, EC 4.2.1.17). Catalysed by 3-hydroxyacyl-CoA dehydrogenase / enoyl-CoA hydratase / 3-hydroxybutyryl-CoA epimerase: CW740_09280; 3-hydroxyacyl-CoA dehydrogenase / enoyl-CoA hydratase / 3-hydroxybutyryl-CoA epimerase / enoyl-CoA isomerase: CW740_00070.
- 2-Methylpropanoyl-CoA <=> [Dihydrolipoyllysine-residue (2-methylpropanoyl)transferase] S-(2-methylpropanoyl)dihydrolipoyllysine. 2-Methylpropanoyl-CoA + Enzyme N6-(dihydrolipoyl)lysine <=> CoA + [Dihydrolipoyllysine-residue (2-methylpropanoyl)transferase] S-(2-methylpropanoyl)dihydrolipoyllysine (R02662, EC 2.3.1.168). Catalysed by 2-oxoisovalerate dehydrogenase E2 component (dihydrolipoyl transacylase): CW740_07005.
- (9Z,12Z,15Z)-Octadecatrienoic acid <=> Phosphatidylcholine. Phosphatidylcholine + H2O <=> 1-Acyl-sn-glycero-3-phosphocholine + (9Z,12Z,15Z)-Octadecatrienoic acid (R07859, EC 3.1.1.4). Catalysed by phospholipase A1/A2: CW740_02645.
- (9Z,12Z,15Z)-Octadecatrienoic acid <=> Phosphatidylcholine. Phosphatidylcholine + H2O <=> 2-Acyl-sn-glycero-3-phosphocholine + (9Z,12Z,15Z)-Octadecatrienoic acid (R07860, EC 3.1.1.32). Catalysed by phospholipase A1/A2: CW740_02645.
- Phenylpyruvate <=> 2-Hydroxyphenylacetate. Phenylpyruvate + Oxygen <=> 2-Hydroxyphenylacetate + CO2 (R01372, EC 1.13.11.27). Catalysed by 4-hydroxyphenylpyruvate dioxygenase: hppD.
- D-Phenylalanine <=> Phenylpyruvate. D-Phenylalanine + 2-Oxoglutarate <=> Phenylpyruvate + D-Glutamate (R01582, EC 2.6.1.21). Catalysed by D-alanine transaminase: CW740_01410.
- 3-Fumarylpyruvate <=> Fumarate + Pyruvate. 3-Fumarylpyruvate + H2O <=> Fumarate + Pyruvate (R01085, EC 3.7.1.20). Catalysed by fumarylpyruvate hydrolase: CW740_02660.
- L-Phenylalanine <=> 2-Phenylacetamide. L-Phenylalanine + Oxygen <=> 2-Phenylacetamide + CO2 (R00698, EC 1.11.1.21). Catalysed by catalase-peroxidase: katG (CW740_00260), katG (CW740_00520).
- L-Phenylalanine <=> L-Tyrosine. Tetrahydrobiopterin + L-Phenylalanine + Oxygen <=> Dihydrobiopterin + L-Tyrosine + H2O (R01795, EC 1.14.16.1). Catalysed by phenylalanine-4-hydroxylase: CW740_05845, CW740_07155.
- 4-Coumaryl alcohol <=> p-Hydroxyphenyl lignin (R04007, EC 1.11.1.21). Catalysed by catalase-peroxidase: katG.
- Coniferyl alcohol <=> Guaiacyl lignin (R02596, EC 1.11.1.21). Catalysed by catalase-peroxidase: katG.
- Sinapyl alcohol <=> Syringyl lignin (R03919, EC 1.11.1.21). Catalysed by catalase-peroxidase: katG.
- Itaconate <=> Itaconyl-CoA. ATP + Itaconate + CoA <=> ADP + Orthophosphate + Itaconyl-CoA (R02404, EC 6.2.1.5). Catalysed by succinyl-CoA synthetase alpha subunit: CW740_07245; succinyl-CoA synthetase beta subunit: CW740_07250.
- 2-Aminomuconate <=> gamma-Oxalocrotonate. 2-Aminomuconate + H2O <=> gamma-Oxalocrotonate + Ammonia (R03887, EC 3.5.99.5). Catalysed by 2-aminomuconate deaminase: CW740_01645.
- D-Fructose 6-phosphate <=> D-Fructose 1,6-bisphosphate. Diphosphate + D-Fructose 6-phosphate <=> Orthophosphate + D-Fructose 1,6-bisphosphate (R00764, EC 2.7.1.90). Catalysed by ATP-dependent phosphofructokinase / diphosphate-dependent phosphofructokinase: CW740_02710.
- GTP <=> GMP. GTP + H2O <=> GMP + Diphosphate (R00426, EC 3.6.1.9). Catalysed by nucleoside triphosphate diphosphatase: CW740_03875.
- GTP <=> Guanosine 3'-diphosphate 5'-triphosphate. ATP + GTP <=> AMP + Guanosine 3'-diphosphate 5'-triphosphate (R00429, EC 2.7.6.5). Catalysed by GTP pyrophosphokinase: CW740_03870; GTP diphosphokinase / guanosine-3',5'-bis(diphosphate) 3'-diphosphatase: CW740_11375.
- Guanosine 3'-diphosphate 5'-triphosphate <=> Guanosine 3',5'-bis(diphosphate). Guanosine 3'-diphosphate 5'-triphosphate + H2O <=> Guanosine 3',5'-bis(diphosphate) + Orthophosphate (R03409, EC 3.6.1.11, 3.6.1.40). Catalysed by exopolyphosphatase / guanosine-5'-triphosphate,3'-diphosphate pyrophosphatase: CW740_04065.
- Guanosine 3',5'-bis(diphosphate) <=> GDP. Guanosine 3',5'-bis(diphosphate) + H2O <=> GDP + Diphosphate (R00336, EC 3.1.7.2). Catalysed by GTP diphosphokinase / guanosine-3',5'-bis(diphosphate) 3'-diphosphatase: CW740_11375.
- GDP <=> GTP. GTP + Pyruvate <=> GDP + Phosphoenolpyruvate (R00430, EC 2.7.1.40). Catalysed by pyruvate kinase: pyk.
- Guanine <=> GMP. GMP + Diphosphate <=> Guanine + 5-Phospho-alpha-D-ribose 1-diphosphate (R01229, EC 2.4.2.8). Catalysed by hypoxanthine phosphoribosyltransferase: CW740_04435.
- Xanthine <=> Xanthosine 5'-phosphate. Xanthosine 5'-phosphate + Diphosphate <=> Xanthine + 5-Phospho-alpha-D-ribose 1-diphosphate (R02142, EC 2.4.2.8). Catalysed by hypoxanthine phosphoribosyltransferase: CW740_04435.
- Xanthosine 5'-phosphate <=> Xanthosine. Xanthosine 5'-phosphate + H2O <=> Xanthosine + Orthophosphate (R02719, EC 3.1.3.5). Catalysed by 5'-nucleotidase: CW740_07660; 5'/3'-nucleotidase: CW740_03965.
- dGTP <=> dGMP. dGTP + H2O <=> dGMP + Diphosphate (R01855, EC 3.6.1.-). Catalysed by XTP/dITP diphosphohydrolase: rdgB (CW740_00815).
- Deoxyguanosine <=> dGMP. dGMP + H2O <=> Deoxyguanosine + Orthophosphate (R01968, EC 3.1.3.5). Catalysed by 5'-nucleotidase: CW740_07660; 5'/3'-nucleotidase: CW740_03965.
- GTP <=> dGTP. GTP + Formate <=> dGTP + CO2 + H2O (R11633, EC 1.1.98.6). Catalysed by ribonucleoside-triphosphate reductase (formate): CW740_05815.
- Dihydrofolate <=> Folate. Dihydrofolate + NAD+ <=> Folate + NADH + H+ (R02235, EC 1.5.1.3). Catalysed by dihydrofolate reductase: CW740_11450.
- Folate <=> Tetrahydrofolate. Tetrahydrofolate + 2 NAD+ <=> Folate + 2 NADH + 2 H+ (R00937, EC 1.5.1.3). Catalysed by dihydrofolate reductase: CW740_11450.
- Folinic acid <=> 5,10-Methenyltetrahydrofolate. ATP + Folinic acid + H+ <=> ADP + Orthophosphate + 5,10-Methenyltetrahydrofolate (R02301, EC 6.3.3.2). Catalysed by 5-formyltetrahydrofolate cyclo-ligase: CW740_11585.
- Tetrahydrofolate <=> 10-Formyltetrahydrofolate. L-Methionyl-tRNA + 10-Formyltetrahydrofolate <=> Tetrahydrofolate + N-Formylmethionyl-tRNA (R03940, EC 2.1.2.9). Catalysed by methionyl-tRNA formyltransferase: CW740_12275.
- Tetrahydrofolate <=> 5,10-Methenyltetrahydrofolate. 5'-Phosphoribosylglycinamide + 5,10-Methenyltetrahydrofolate + H2O <=> 5'-Phosphoribosyl-N-formylglycinamide + Tetrahydrofolate (R04326, EC 2.1.2.2). Catalysed by phosphoribosylglycinamide formyltransferase 1: CW740_04420.
- Folate <=> Tetrahydrofolate. Tetrahydrofolate + 2 NADP+ <=> Folate + 2 NADPH + 2 H+ (R00940, EC 1.5.1.3). Catalysed by dihydrofolate reductase: CW740_11450.
- Dihydrofolate <=> Folate. Dihydrofolate + NADP+ <=> Folate + NADPH + H+ (R02236, EC 1.5.1.3). Catalysed by dihydrofolate reductase: CW740_11450.
- Thiosulfate <=> Sulfite. Thiosulfate + Cyanide ion <=> Sulfite + Thiocyanate (R01931, EC 2.8.1.1). Catalysed by thiosulfate sulfurtransferase: CW740_00400, CW740_00435; thiosulfate sulfurtransferase: CW740_05380.
- P1,P4-Bis(5'-adenosyl)tetraphosphate <=> ADP. P1,P4-Bis(5'-adenosyl)tetraphosphate + H2O <=> 2 ADP (R00125, EC 3.6.1.41). Catalysed by bis(5'-nucleosyl)-tetraphosphatase (symmetrical): CW740_11330.
- AMP <=> Adenine. AMP + H2O <=> Adenine + D-Ribose 5-phosphate (R00182, EC 3.2.2.4). Catalysed by pyrimidine/purine-5'-nucleotide nucleosidase: CW740_05120.
- Adenosine <=> Adenine. Adenosine + Orthophosphate <=> Adenine + alpha-D-Ribose 1-phosphate (R01561, EC 2.4.2.1). Catalysed by purine-nucleoside/S-methyl-5'-thioadenosine phosphorylase / adenosine deaminase: CW740_05160.
- ATP <=> AMP. ATP + H2O <=> AMP + Diphosphate (R00087, EC 3.6.1.9). Catalysed by nucleoside triphosphate diphosphatase: CW740_03875.
- 3',5'-Cyclic AMP <=> AMP. 3',5'-Cyclic AMP + H2O <=> AMP (R00191, EC 3.1.4.53). Catalysed by 3',5'-cyclic-AMP phosphodiesterase: CW740_09435.
- dATP <=> dADP. dATP + Pyruvate <=> dADP + Phosphoenolpyruvate (R01138, EC 2.7.1.40). Catalysed by pyruvate kinase: pyk.
- dADP <=> dAMP. ATP + dAMP <=> ADP + dADP (R01547, EC 2.7.4.3). Catalysed by adenylate kinase: CW740_04940.
- dAMP <=> Deoxyadenosine. dAMP + H2O <=> Deoxyadenosine + Orthophosphate (R02088, EC 3.1.3.5). Catalysed by 5'-nucleotidase: CW740_07660; 5'/3'-nucleotidase: CW740_03965.
- ATP <=> dATP. ATP + Formate <=> dATP + CO2 + H2O (R11634, EC 1.1.98.6). Catalysed by ribonucleoside-triphosphate reductase (formate): CW740_05815.
- L-Methionine <=> Methanethiol. L-Methionine + H2O <=> Methanethiol + Ammonia + 2-Oxobutanoate (R00654, EC 4.4.1.11). Catalysed by methionine-gamma-lyase: megL (CW740_06770).
- L-Methionine <=> L-Methionine S-oxide. L-Methionine + Thioredoxin disulfide + H2O <=> L-Methionine S-oxide + Thioredoxin (R02025, EC 1.8.4.14). Catalysed by L-methionine (R)-S-oxide reductase: CW740_07300.
- Cob(I)yrinate a,c diamide <=> Adenosyl cobyrinate a,c diamide. Cob(I)yrinate a,c diamide + ATP <=> Adenosyl cobyrinate a,c diamide + Triphosphate (R05220, EC 2.5.1.17). Catalysed by cob(I)alamin adenosyltransferase: CW740_04840.
- IMP <=> Hypoxanthine. IMP + Diphosphate <=> Hypoxanthine + 5-Phospho-alpha-D-ribose 1-diphosphate (R01132, EC 2.4.2.8). Catalysed by hypoxanthine phosphoribosyltransferase: CW740_04435.
- Dimethylallyl diphosphate <=> tRNA containing 6-isopentenyladenosine. Dimethylallyl diphosphate + tRNA adenine <=> Diphosphate + tRNA containing 6-isopentenyladenosine (R01122, EC 2.5.1.75). Catalysed by tRNA dimethylallyltransferase: CW740_02335.
- 3-Methyl-2-oxobutanoic acid <=> L-Valine. L-Valine + H2O + NAD+ <=> 3-Methyl-2-oxobutanoic acid + Ammonia + NADH + H+ (R01434, EC 1.4.1.9). Catalysed by leucine dehydrogenase: CW740_05425.
- 3-Methyl-2-oxobutanoic acid <=> [Dihydrolipoyllysine-residue (2-methylpropanoyl)transferase] S-(2-methylpropanoyl)dihydrolipoyllysine. 3-Methyl-2-oxobutanoic acid + Enzyme N6-(lipoyl)lysine <=> [Dihydrolipoyllysine-residue (2-methylpropanoyl)transferase] S-(2-methylpropanoyl)dihydrolipoyllysine + CO2 (R01701, EC 1.2.4.4). Catalysed by 2-oxoisovalerate dehydrogenase E1 component subunit alpha: pdhA; 2-oxoisovalerate dehydrogenase E1 component subunit beta: CW740_07000; 2-oxoisovalerate dehydrogenase E1 component: CW740_08260.
- 2-Oxobutanoate <=> 2-(alpha-Hydroxypropyl)thiamine diphosphate. 2-Oxobutanoate + Thiamin diphosphate <=> 2-(alpha-Hydroxypropyl)thiamine diphosphate + CO2 (R10996, EC 1.2.4.4). Catalysed by 2-oxoisovalerate dehydrogenase E1 component subunit alpha: pdhA; 2-oxoisovalerate dehydrogenase E1 component subunit beta: CW740_07000; 2-oxoisovalerate dehydrogenase E1 component: CW740_08260.
- 2-(alpha-Hydroxypropyl)thiamine diphosphate <=> Enzyme N6-(S-propyldihydrolipoyl)lysine. 2-(alpha-Hydroxypropyl)thiamine diphosphate + Enzyme N6-(lipoyl)lysine <=> Enzyme N6-(S-propyldihydrolipoyl)lysine + Thiamin diphosphate (R10997, EC 1.2.4.4). Catalysed by 2-oxoisovalerate dehydrogenase E1 component subunit alpha: pdhA; 2-oxoisovalerate dehydrogenase E1 component subunit beta: CW740_07000; 2-oxoisovalerate dehydrogenase E1 component: CW740_08260.
- (S)-3-Methyl-2-oxopentanoic acid <=> L-Isoleucine. L-Isoleucine + NAD+ + H2O <=> (S)-3-Methyl-2-oxopentanoic acid + Ammonia + NADH + H+ (R02196, EC 1.4.1.9). Catalysed by leucine dehydrogenase: CW740_05425.
- (S)-3-Methyl-2-oxopentanoic acid <=> [Dihydrolipoyllysine-residue (2-methylpropanoyl)transferase] S-(2-methylbutanoyl)dihydrolipoyllysine. (S)-3-Methyl-2-oxopentanoic acid + Enzyme N6-(lipoyl)lysine <=> [Dihydrolipoyllysine-residue (2-methylpropanoyl)transferase] S-(2-methylbutanoyl)dihydrolipoyllysine + CO2 (R04225, EC 1.2.4.4). Catalysed by 2-oxoisovalerate dehydrogenase E1 component subunit alpha: pdhA; 2-oxoisovalerate dehydrogenase E1 component subunit beta: CW740_07000; 2-oxoisovalerate dehydrogenase E1 component: CW740_08260.
- (S)-2-Methylbutanoyl-CoA <=> [Dihydrolipoyllysine-residue (2-methylpropanoyl)transferase] S-(2-methylbutanoyl)dihydrolipoyllysine. (S)-2-Methylbutanoyl-CoA + Enzyme N6-(dihydrolipoyl)lysine <=> CoA + [Dihydrolipoyllysine-residue (2-methylpropanoyl)transferase] S-(2-methylbutanoyl)dihydrolipoyllysine (R03174, EC 2.3.1.168). Catalysed by 2-oxoisovalerate dehydrogenase E2 component (dihydrolipoyl transacylase): CW740_07005.
- D-Fructose 1-phosphate <=> Glycerone phosphate. D-Fructose 1-phosphate <=> Glycerone phosphate + D-Glyceraldehyde (R02568, EC 4.1.2.13). Catalysed by fructose-bisphosphate aldolase, class II: CW740_11650.
- CTP <=> CMP. CTP + H2O <=> CMP + Diphosphate (R00515, EC 3.6.1.9, 3.6.1.-). Catalysed by nucleoside triphosphate diphosphatase: CW740_03875; nucleoside triphosphate pyrophosphatase: CW740_02875.
- CMP <=> Cytosine. CMP + H2O <=> Cytosine + D-Ribose 5-phosphate (R00510, EC 3.2.2.10). Catalysed by pyrimidine/purine-5'-nucleotide nucleosidase: CW740_05120.
- CMP <=> Cytidine. CMP + H2O <=> Cytidine + Orthophosphate (R00511, EC 3.1.3.5). Catalysed by 5'-nucleotidase: CW740_07660; 5'/3'-nucleotidase: CW740_03965.
- CDP <=> CMP. ATP + CMP <=> ADP + CDP (R00512, EC 2.7.4.25). Catalysed by CMP/dCMP kinase: CW740_04125.
- dCTP <=> dUTP. dCTP + H2O <=> dUTP + Ammonia (R02325, EC 3.5.4.13). Catalysed by dCTP deaminase: CW740_04405.
- dUDP <=> dUMP. ATP + dUMP <=> ADP + dUDP (R02098, EC 2.7.4.9). Catalysed by dTMP kinase: CW740_05715.
- dUTP <=> UTP. UTP + Formate <=> dUTP + CO2 + H2O (R11635, EC 1.1.98.6). Catalysed by ribonucleoside-triphosphate reductase (formate): CW740_05815.
- CTP <=> dCTP. CTP + Formate <=> dCTP + CO2 + H2O (R11636, EC 1.1.98.6). Catalysed by ribonucleoside-triphosphate reductase (formate): CW740_05815.
- D-Lysine <=> 6-Amino-2-oxohexanoate. D-Lysine + 2-Oxo acid <=> 6-Amino-2-oxohexanoate + D-Amino acid (R02851, EC 2.6.1.21). Catalysed by D-alanine transaminase: CW740_01410.
- L-Serine <=> Dehydroalanine. L-Serine <=> Dehydroalanine + H2O (R00590, EC 4.3.1.17). Catalysed by L-serine dehydratase: CW740_07645.
- L-Serine <=> L-Cysteine. L-Serine + Hydrogen sulfide <=> L-Cysteine + H2O (R00891, EC 4.2.1.22). Catalysed by cystathionine beta-synthase: CW740_08255.
- L-Serine <=> 5,10-Methylenetetrahydromethanopterin. L-Serine + 5,6,7,8-Tetrahydromethanopterin <=> 5,10-Methylenetetrahydromethanopterin + Glycine + H2O (R09099, EC 2.1.2.1). Catalysed by glycine hydroxymethyltransferase: glyA.
- Chitin <=> N-Acetyl-D-glucosamine. Chitin + H2O <=> N-Acetyl-D-glucosamine + Chitin (R01206, EC 3.2.1.14). Catalysed by chitinase: CW740_00945.
- N-Acetyl-D-glucosamine <=> N-Acetyl-alpha-D-glucosamine 1-phosphate. N-Acetyl-D-glucosamine + ATP <=> N-Acetyl-alpha-D-glucosamine 1-phosphate + ADP (R08968, EC 2.7.1.162, 2.7.1.-). Catalysed by N-acetylmuramate 1-kinase: CW740_10305.
- Chitin <=> Chitobiose. Chitin + H2O <=> Chitobiose + Chitin (R02334, EC 3.2.1.14). Catalysed by chitinase: CW740_00945.
- Chitobiose <=> N-Acetyl-D-glucosamine. Chitobiose + H2O <=> 2 N-Acetyl-D-glucosamine (R00022, EC 3.2.1.52). Catalysed by beta-N-acetylhexosaminidase: CW740_06440.
- Uroporphyrinogen I <=> Coproporphyrinogen I. Uroporphyrinogen I <=> Coproporphyrinogen I + 4 CO2 (R04972, EC 4.1.1.37). Catalysed by uroporphyrinogen decarboxylase: CW740_10440.
- Heme <=> Heme O. Heme + H2O + trans,trans-Farnesyl diphosphate <=> Heme O + Diphosphate (R07411, EC 2.5.1.141). Catalysed by heme o synthase: CW740_10915.
- Heme O <=> Heme A. Heme O + H2O + 2 Acceptor <=> Heme A + 2 Reduced acceptor (R07412, EC 1.17.99.9). Catalysed by heme a synthase: CW740_10920.
- Hydroxyproline <=> L-1-Pyrroline-3-hydroxy-5-carboxylate. Hydroxyproline + NAD+ <=> L-1-Pyrroline-3-hydroxy-5-carboxylate + NADH + H+ (R03291, EC 1.5.1.2). Catalysed by pyrroline-5-carboxylate reductase: CW740_00830.
- Hydroxyproline <=> L-1-Pyrroline-3-hydroxy-5-carboxylate. Hydroxyproline + NADP+ <=> L-1-Pyrroline-3-hydroxy-5-carboxylate + NADPH + H+ (R03293, EC 1.5.1.2). Catalysed by pyrroline-5-carboxylate reductase: CW740_00830.
- alpha-D-Ribose 1-phosphate <=> D-Ribose 5-phosphate (R01057, EC 5.4.2.2). Catalysed by phosphomannomutase / phosphoglucomutase: CW740_10355.
- UMP <=> UTP. UTP + H2O <=> UMP + Diphosphate (R00662, EC 3.6.1.9, 3.6.1.-). Catalysed by nucleoside triphosphate diphosphatase: CW740_03875; nucleoside triphosphate pyrophosphatase: CW740_02875.
- UMP <=> Uridine. UMP + H2O <=> Uridine + Orthophosphate (R00963, EC 3.1.3.5). Catalysed by 5'-nucleotidase: CW740_07660; 5'/3'-nucleotidase: CW740_03965.
- UMP <=> Uracil. UMP + H2O <=> Uracil + D-Ribose 5-phosphate (R12955, EC 3.2.2.10). Catalysed by pyrimidine/purine-5'-nucleotide nucleosidase: CW740_05120.
- Riboflavin <=> FMN. FMN + H2O <=> Riboflavin + Orthophosphate (R00548, EC 3.1.3.102). Catalysed by FMN hydrolase / 5-amino-6-(5-phospho-D-ribitylamino)uracil phosphatase: CW740_00610.
- Thiamin diphosphate <=> Thiamin monophosphate. Thiamin diphosphate + H2O <=> Thiamin monophosphate + Orthophosphate (R00615, EC 3.6.1.-). Catalysed by ribosome biogenesis GTPase / thiamine phosphate phosphatase: CW740_02300.
- Thiamin diphosphate <=> Thiamin triphosphate. Thiamin diphosphate + ADP <=> Thiamin triphosphate + AMP (R11319, EC 2.7.4.3). Catalysed by adenylate kinase: CW740_04940.
- Inositol 1-phosphate <=> myo-Inositol. Inositol 1-phosphate + H2O <=> myo-Inositol + Orthophosphate (R01185, EC 3.1.3.25). Catalysed by myo-inositol-1(or 4)-monophosphatase: CW740_07105.
- Menaquinone <=> Menaquinol. Menaquinone + H+ + NADH <=> Menaquinol + NAD+ (R02964, EC 1.6.5.2). Catalysed by NAD(P)H dehydrogenase (quinone): CW740_04675, CW740_08125.
- 2-Polyprenyl-6-methoxyphenol <=> 2-Polyprenyl-6-methoxy-1,4-benzoquinone. 2-Polyprenyl-6-methoxyphenol + Oxygen <=> 2-Polyprenyl-6-methoxy-1,4-benzoquinone + H2O (R08773, EC 1.14.13.-). Catalysed by 2-octaprenyl-6-methoxyphenol hydroxylase: CW740_11555.
- 2-Polyprenyl-6-methoxy-1,4-benzoquinone <=> 2-Polyprenyl-3-methyl-6-methoxy-1,4-benzoquinone. 2-Polyprenyl-6-methoxy-1,4-benzoquinone + S-Adenosyl-L-methionine <=> 2-Polyprenyl-3-methyl-6-methoxy-1,4-benzoquinone + S-Adenosyl-L-homocysteine (R08774). Catalysed by demethylmenaquinone methyltransferase / 2-methoxy-6-polyprenyl-1,4-benzoquinol methylase: CW740_10550.
- 2-Polyprenyl-3-methyl-6-methoxy-1,4-benzoquinone <=> 2-Polyprenyl-3-methyl-5-hydroxy-6-methoxy-1,4-benzoquinone. 2-Polyprenyl-3-methyl-6-methoxy-1,4-benzoquinone + Reduced acceptor + Oxygen <=> 2-Polyprenyl-3-methyl-5-hydroxy-6-methoxy-1,4-benzoquinone + Acceptor + H2O (R08775, EC 1.14.13.-). Catalysed by 3-demethoxyubiquinol 3-hydroxylase: CW740_00955.
- Links Ubiquinol and Ubiquinone. 2 Ubiquinol + Oxygen + 4 H+ <=> 2 Ubiquinone + 2 H2O + 4 H+ (R11325, EC 7.1.1.7). Catalysed by cytochrome bd ubiquinol oxidase subunit I: CW740_08060; cytochrome bd ubiquinol oxidase subunit II: cydB (CW740_08055).
- meso-2,6-Diaminoheptanedioate <=> UDP-N-acetylmuramoyl-L-alanyl-gamma-D-glutamyl-meso-2,6-diaminopimelate. ATP + UDP-N-acetylmuramoyl-L-alanyl-D-glutamate + meso-2,6-Diaminoheptanedioate <=> ADP + Orthophosphate + UDP-N-acetylmuramoyl-L-alanyl-gamma-D-glutamyl-meso-2,6-diaminopimelate (R02788, EC 6.3.2.13). Catalysed by UDP-N-acetylmuramoyl-L-alanyl-D-glutamate--2,6-diaminopimelate ligase: CW740_03115.
- UDP-N-acetylmuramoyl-L-alanyl-gamma-D-glutamyl-meso-2,6-diaminopimelate <=> UDP-N-acetylmuramoyl-L-alanyl-D-glutamyl-6-carboxy-L-lysyl-D-alanyl-D-alanine. ATP + UDP-N-acetylmuramoyl-L-alanyl-gamma-D-glutamyl-meso-2,6-diaminopimelate + D-Alanyl-D-alanine <=> ADP + Orthophosphate + UDP-N-acetylmuramoyl-L-alanyl-D-glutamyl-6-carboxy-L-lysyl-D-alanyl-D-alanine (R04617, EC 6.3.2.10). Catalysed by UDP-N-acetylmuramoyl-tripeptide--D-alanyl-D-alanine ligase: CW740_03120.
- UDP-N-acetylmuramoyl-L-alanyl-D-glutamyl-6-carboxy-L-lysyl-D-alanyl-D-alanine <=> Undecaprenyl-diphospho-N-acetylmuramoyl-L-alanyl-D-glutamyl-meso-2,6-diaminopimeloyl-D-alanyl-D-alanine. UDP-N-acetylmuramoyl-L-alanyl-D-glutamyl-6-carboxy-L-lysyl-D-alanyl-D-alanine + di-trans,poly-cis-Undecaprenyl phosphate <=> UMP + Undecaprenyl-diphospho-N-acetylmuramoyl-L-alanyl-D-glutamyl-meso-2,6-diaminopimeloyl-D-alanyl-D-alanine (R05630, EC 2.7.8.13). Catalysed by phospho-N-acetylmuramoyl-pentapeptide-transferase: CW740_03125.
- Undecaprenyl-diphospho-N-acetylmuramoyl-L-alanyl-D-glutamyl-meso-2,6-diaminopimeloyl-D-alanyl-D-alanine <=> Undecaprenyl-diphospho-N-acetylmuramoyl-(N-acetylglucosamine)-L-alanyl-D-glutamyl-meso-2,6-diaminopimeloyl-D-alanyl-D-alanine. Undecaprenyl-diphospho-N-acetylmuramoyl-L-alanyl-D-glutamyl-meso-2,6-diaminopimeloyl-D-alanyl-D-alanine + UDP-N-acetyl-alpha-D-glucosamine <=> Undecaprenyl-diphospho-N-acetylmuramoyl-(N-acetylglucosamine)-L-alanyl-D-glutamyl-meso-2,6-diaminopimeloyl-D-alanyl-D-alanine + UDP (R05032, EC 2.4.1.227). Catalysed by UDP-N-acetylglucosamine--N-acetylmuramyl-(pentapeptide) pyrophosphoryl-undecaprenol N-acetylglucosamine transferase: murG (CW740_03140).
- UDP-glucose <=> D-Glucose 1-phosphate. UDP-glucose + H2O <=> UMP + D-Glucose 1-phosphate (R00287, EC 3.6.1.9). Catalysed by nucleoside triphosphate diphosphatase: CW740_03875.
- O-Succinyl-L-homoserine <=> 2-Oxobutanoate. O-Succinyl-L-homoserine + H2O <=> 2-Oxobutanoate + Succinate + Ammonia (R00999, EC 2.5.1.48). Catalysed by cystathionine gamma-synthase: metB.
- O-Succinyl-L-homoserine <=> L-Homocysteine. O-Succinyl-L-homoserine + Hydrogen sulfide <=> L-Homocysteine + Succinate (R01288, EC 2.5.1.48). Catalysed by cystathionine gamma-synthase: metB.
- L-Formylkynurenine <=> Formylanthranilate. L-Formylkynurenine + H2O <=> Formylanthranilate + L-Alanine (R03936, EC 3.7.1.3). Catalysed by kynureninase: kynU.
- Anthranilate <=> L-Kynurenine. L-Kynurenine + H2O <=> Anthranilate + L-Alanine (R00987, EC 3.7.1.3). Catalysed by kynureninase: kynU.
- 3-Hydroxyanthranilate <=> Cinnavalininate. 2 3-Hydroxyanthranilate + 4 Oxygen <=> Cinnavalininate + 2 Superoxide + 2 Hydrogen peroxide + 2 H+ (R02670, EC 1.11.1.21). Catalysed by catalase-peroxidase: katG.
- Nicotinate D-ribonucleotide <=> Deamino-NAD+. Deamino-NAD+ + H2O <=> AMP + Nicotinate D-ribonucleotide (R03004, EC 3.6.1.22, 3.6.1.9). Catalysed by NAD+ diphosphatase: CW740_09380; nucleoside triphosphate diphosphatase: CW740_03875.
- Nicotinate D-ribonucleotide <=> Nicotinate D-ribonucleoside. Nicotinate D-ribonucleotide + H2O <=> Nicotinate D-ribonucleoside + Orthophosphate (R03346, EC 3.1.3.5). Catalysed by 5'-nucleotidase: CW740_07660; 5'/3'-nucleotidase: CW740_03965.
- NAD+ <=> NADP+. ATP + NAD+ <=> ADP + NADP+ (R00104, EC 2.7.1.23). Catalysed by NAD+ kinase: CW740_11230.
- NAD+ <=> Nicotinamide. NAD+ + Histone N6-acetyl-L-lysine + H2O <=> Nicotinamide + Histone-L-lysine + O-Acetyl-ADP-ribose + H+ (R10633, EC 2.3.1.286). Catalysed by NAD-dependent protein deacetylase/lipoamidase: CW740_10285.
- NAD+ <=> Nicotinamide. NAD+ + Protein N6-acetyl-L-lysine + H2O <=> Nicotinamide + Protein lysine + O-Acetyl-ADP-ribose + H+ (R10634, EC 2.3.1.286). Catalysed by NAD-dependent protein deacetylase/lipoamidase: CW740_10285.
- dGDP <=> dGTP. dGTP + Pyruvate <=> dGDP + Phosphoenolpyruvate (R01858, EC 2.7.1.40). Catalysed by pyruvate kinase: pyk.
- dGDP <=> dGMP. ATP + dGMP <=> ADP + dGDP (R02090, EC 2.7.4.8). Catalysed by guanylate kinase: CW740_11365.
- dCDP <=> dCMP. ATP + dCMP <=> ADP + dCDP (R01665, EC 2.7.4.25). Catalysed by CMP/dCMP kinase: CW740_04125.
- 4-Methyl-2-oxopentanoate <=> L-Leucine. L-Leucine + H2O + NAD+ <=> 4-Methyl-2-oxopentanoate + Ammonia + NADH + H+ (R01088, EC 1.4.1.9). Catalysed by leucine dehydrogenase: CW740_05425.

This pathway is Metabolic pathways - Kangiella profundi.
KEGG pathway kpd01100
